Cofactor and Prosthetic Group Biosynthesis in an organism or community that the file does not name
Subsystem of SRR9275516.asm1 (Gibbons-Lab/2021_microbiome_course_data), a genome-scale metabolic model of an organism or community that the file does not name. It holds 101 reactions and 69 genes.
The model file names no subsystems; reactions are grouped by the subsystem or pathway that their identifiers have in BiGG, VMH, KEGG or MetaCyc, so a group may be only a fragment of its pathway.

- Chorismate + L-Glutamine -> 4-amino-4-deoxychorismate + L-Glutamate in the cytosol. 4-amino-4-deoxychorismate synthase (EC 2.6.1.85), encoded by k141_22_46 or k141_22_812 or (k141_22_46 and k141_22_812).
- 4-amino-4-deoxychorismate -> 4-Aminobenzoate + H+ + Pyruvate in the cytosol. 4-aminobenzoate synthase (EC 4.1.3.38), encoded by k141_22_46 or k141_22_723 or k141_22_79.
- 4-Aminobenzoate + 6-hydroxymethyl-dihydropterin pyrophosphate -> Dihydropteroate + Diphosphate in the cytosol. Dihydropteroate synthase (EC 2.5.1.15), encoded by k141_22_411.
- ATP + Dihydropteroate + L-Glutamate -> ADP + 7,8-Dihydrofolate + H+ + Phosphate in the cytosol. Dihydrofolate synthase (EC 6.3.2.12, 6.3.2.17), encoded by k141_17_158.
- 7,8-Dihydrofolate + H+ + NADPH <-> NADP+ + 5,6,7,8-Tetrahydrofolate in the cytosol. Dihydrofolate reductase (EC 1.5.1.3), encoded by k141_22_389 or k141_22_390 or k141_22_411.
- Glyceraldehyde 3-phosphate + H+ + Pyruvate -> CO2 + 1-deoxy-D-xylulose 5-phosphate in the cytosol. 1-deoxy-D-xylulose 5-phosphate synthase (EC 2.2.1.7), encoded by k141_22_517.
- 1-deoxy-D-xylulose 5-phosphate + H+ + NADPH -> 2-C-methyl-D-erythritol 4-phosphate + NADP+ in the cytosol. 1-deoxy-D-xylulose reductoisomerase (EC 1.1.1.267), encoded by k141_17_264.
- 2-C-methyl-D-erythritol 4-phosphate + CTP + H+ -> 4-(cytidine 5'-diphospho)-2-C-methyl-D-erythritol + Diphosphate in the cytosol. 2-C-methyl-D-erythritol 4-phosphate cytidylyltransferase (EC 2.7.7.60), encoded by k141_22_271.
- 4-(cytidine 5'-diphospho)-2-C-methyl-D-erythritol + ATP -> 2-phospho-4-(cytidine 5'-diphospho)-2-C-methyl-D-erythritol + ADP + H+ in the cytosol. 4-(cytidine 5'-diphospho)-2-C-methyl-D-erythritol kinase (EC 2.7.1.148), encoded by k141_22_6.
- 2-phospho-4-(cytidine 5'-diphospho)-2-C-methyl-D-erythritol -> 2-C-methyl-D-erythritol 2,4-cyclodiphosphate + CMP in the cytosol. 2-C-methyl-D-erythritol 2,4-cyclodiphosphate synthase (EC 4.6.1.12), encoded by k141_22_688.
- 2-C-methyl-D-erythritol 2,4-cyclodiphosphate + NADH -> 1-hydroxy-2-methyl-2-(E)-butenyl 4-diphosphate + H2O + NAD+ in the cytosol. 2C-methyl-D-erythritol 2,4 cyclodiphosphate dehydratase, encoded by k141_17_263.
- 1-hydroxy-2-methyl-2-(E)-butenyl 4-diphosphate + H+ + NADH -> Dimethylallyl diphosphate + H2O + NAD+ in the cytosol. 1-hydroxy-2-methyl-2-(E)-butenyl 4-diphosphate reductase (dmpp) (EC 1.17.1.2), encoded by k141_17_151 or k141_22_693.
- Dimethylallyl diphosphate + Isopentenyl diphosphate -> Geranyl diphosphate + Diphosphate in the cytosol. Dimethylallyltranstransferase (EC 2.5.1.1), encoded by k141_17_85.
- Geranyl diphosphate + Isopentenyl diphosphate -> Farnesyl diphosphate + Diphosphate in the cytosol. Geranyltranstransferase (EC 2.5.1.10), encoded by k141_17_260 or k141_17_85.
- Farnesyl diphosphate + 5 Isopentenyl diphosphate -> All-trans-Octaprenyl diphosphate + 5 Diphosphate in the cytosol. Octaprenyl pyrophosphate synthase (EC 2.5.1.90), encoded by k141_17_85.
- 1,4-Dihydroxy-2-naphthoate + All-trans-Octaprenyl diphosphate -> 2-Demethylmenaquinone 8 + CO2 + H+ + Diphosphate in the cytosol. 1,4-dihydroxy-2-naphthoate octaprenyltransferase, encoded by k141_22_378.
- 2-Demethylmenaquinone 8 + S-Adenosyl-L-methionine -> S-Adenosyl-L-homocysteine + H+ + Menaquinone 8 in the cytosol. S-adenosylmethione:2-demethylmenaquinone methyltransferase, no gene assigned.
- 1,4-Dihydroxy-2-naphthoate + H+ + All-trans-Octaprenyl diphosphate -> 2-Demethylmenaquinol 8 + CO2 + Diphosphate in the cytosol. 1,4-dihydroxy-2-naphthoate octaprenyltransferase (EC 2.5.1.74), encoded by k141_22_378.
- 4-Hydroxybenzoate + All-trans-Octaprenyl diphosphate -> 3-Octaprenyl-4-hydroxybenzoate + Diphosphate in the cytosol. Hydroxybenzoate octaprenyltransferase (EC 2.5.1.39), no gene assigned.
- 3-Octaprenyl-4-hydroxybenzoate + H+ -> 2-Octaprenylphenol + CO2 in the cytosol. Octaprenyl-hydroxybenzoate decarboxylase (EC 4.1.1.98), no gene assigned.
- 2-Octaprenylphenol + 0.5 O2 -> 2-Octaprenyl-6-hydroxyphenol in the cytosol. 2-Octaprenylphenol hydroxylase, encoded by k141_22_127.
- Farnesyl diphosphate + 8 Isopentenyl diphosphate + H+ -> 8 Diphosphate + Undecaprenyl diphosphate in the cytosol. Undecaprenyl diphosphate synthase (EC 2.5.1.31), encoded by k141_17_260 or (k141_17_260 and k141_17_85).
- 1-hydroxy-2-methyl-2-(E)-butenyl 4-diphosphate + H+ + NADH -> H2O + Isopentenyl diphosphate + NAD+ in the cytosol. 1-hydroxy-2-methyl-2-(E)-butenyl 4-diphosphate reductase (ipdp) (EC 1.17.1.2), encoded by k141_17_151 or k141_22_693.
- ATP + L-Cysteine + 1-deoxy-D-xylulose 5-phosphate + L-Tyrosine -> 4-Hydroxy-benzyl alcohol + 4-Methyl-5-(2-phosphoethyl)-thiazole + L-Alanine + AMP + CO2 + H2O + H+ + Diphosphate in the cytosol. Thiazole phosphate synthesis, encoded by k141_22_734 or k141_22_94 or k141_22_95 or (k141_22_734 and k141_22_94) or (k141_22_734 and k141_22_95).
- 2-Methyl-4-amino-5-hydroxymethylpyrimidine diphosphate + 4-Methyl-5-(2-phosphoethyl)-thiazole + H+ -> Diphosphate + Thiamin monophosphate in the cytosol. Thiamine-phosphate diphosphorylase (EC 2.5.1.3), encoded by k141_17_240.
- ATP + Thiamin monophosphate -> ADP + Thiamine diphosphate in the cytosol. Thiamine-phosphate kinase (EC 2.7.4.16), no gene assigned.
- H2O + Thiamine diphosphate -> H+ + Phosphate + Thiamin monophosphate in the cytosol. Thiamin pyrophosphatase (EC 3.6.1.-, 3.6.1.15), encoded by k141_22_232.
- L-Alanine + Pyridoxal 5'-phosphate -> Pyridoxamine 5'-phosphate + Pyruvate in the cytosol. Alanine transaminase, encoded by k141_13_132.
- H2O + Pyridoxamine 5'-phosphate -> Phosphate + Pyridoxamine in the cytosol. Hypothetical enyme (EC 3.1.3.74), no gene assigned.
- ATP + Pyridoxamine -> ADP + H+ + Pyridoxamine 5'-phosphate in the cytosol. Pyridoxamine kinase (EC 2.7.1.35), encoded by k141_22_602.
- ATP + L-Glutamate + TRNA (Glu) -> AMP + L-Glutamyl-tRNA(Glu) + Diphosphate in the cytosol. Glutamyl-tRNA synthetase (EC 6.1.1.17, 6.1.1.24), encoded by k141_22_178.
- L-Glutamyl-tRNA(Glu) + H+ + NADPH -> L-Glutamate 1-semialdehyde + NADP+ + TRNA (Glu) in the cytosol. Glutamyl-tRNA reductase (EC 1.2.1.70), no gene assigned.
- L-Glutamate 1-semialdehyde <-> 5-Amino-4-oxopentanoate in the cytosol. Glutamate-1-semialdehyde aminotransferase (EC 5.4.3.8), no gene assigned.
- 2 5-Amino-4-oxopentanoate -> 2 H2O + H+ + Porphobilinogen in the cytosol. Porphobilinogen synthase (EC 4.2.1.24), no gene assigned.
- H2O + 4 Porphobilinogen -> Hydroxymethylbilane + 4 Ammonium in the cytosol. Hydroxymethylbilane synthase (EC 2.5.1.61, 4.3.1.8), no gene assigned.
- Hydroxymethylbilane -> H2O + Uroporphyrinogen III in the cytosol. Uroporphyrinogen-III synthase (EC 4.2.1.75), no gene assigned.
- 4 H+ + Uroporphyrinogen III -> 4 CO2 + Coproporphyrinogen III in the cytosol. Uroporphyrinogen decarboxylase (uroporphyrinogen III) (EC 4.1.1.37), no gene assigned.
- Coproporphyrinogen III + 2 H+ + O2 -> 2 CO2 + 2 H2O + Protoporphyrinogen IX in the cytosol. Coproporphyrinogen oxidase (O2 required) (EC 1.3.3.3), encoded by k141_22_771.
- 1.5 O2 + Protoporphyrinogen IX -> 3 H2O + Protoporphyrin in the cytosol. Protoporphyrinogen oxidase (aerobic) (EC 1.3.3.4), no gene assigned.
- Fe2+ + Protoporphyrin -> 2 H+ + Protoheme in the cytosol. Ferrochelatase (EC 4.99.1.1), no gene assigned.
- 2 S-Adenosyl-L-methionine + Coproporphyrinogen III -> 2 CO2 + 2 5'-Deoxyadenosine + 2 L-Methionine + Protoporphyrinogen IX in the cytosol. Oxygen Independent coproporphyrinogen-III oxidase (EC 1.3.98.3, 1.3.99.22), encoded by k141_22_771.
- 5'-Deoxyadenosine + H2O -> 5'-deoxyribose + Adenine in the cytosol. 5'-deoxyadenosine nuclosidase, no gene assigned.
- Glyceraldehyde 3-phosphate + L-Glutamine + D-Ribulose 5-phosphate <-> L-Glutamate + 3 H2O + H+ + Phosphate + Pyridoxal 5'-phosphate in the cytosol. Pyridoxal 5-phosphate synthase (EC 4.3.3.6), encoded by k141_21_146 or (k141_21_146 and k141_21_147).
- D-Alanine + Pyridoxal 5'-phosphate -> Pyridoxamine 5'-phosphate + Pyruvate in the cytosol. D-alanine transaminase, encoded by k141_13_132.
- 5-Amino-6-(5'-phosphoribosylamino)uracil + H+ + NADPH -> 5-Amino-6-(5'-phosphoribitylamino)uracil + NADP+ in the cytosol. 5-amino-6-(5-phosphoribosylamino)uracil reductase (EC 1.1.1.193), encoded by k141_22_418.
- 5-Amino-6-(5'-phosphoribitylamino)uracil + H2O -> 4-(1-D-Ribitylamino)-5-aminouracil + Phosphate in the cytosol. Pyrimidine phosphatase (EC 3.1.3.-, 3.1.3.104), encoded by k141_8_17.
- 4-(1-D-Ribitylamino)-5-aminouracil + 3,4-dihydroxy-2-butanone 4-phosphate -> 6,7-Dimethyl-8-(1-D-ribityl)lumazine + 2 H2O + Phosphate in the cytosol. Riboflavin synthase (EC 2.5.1.78, 2.5.1.9), no gene assigned.
- 2 6,7-Dimethyl-8-(1-D-ribityl)lumazine -> 4-(1-D-Ribitylamino)-5-aminouracil + Riboflavin C17H20N4O6 in the cytosol. Riboflavin synthase (EC 2.5.1.9), no gene assigned.
- ATP + Riboflavin C17H20N4O6 -> ADP + FMN C17H19N4O9P + H+ in the cytosol. Riboflavin kinase (EC 2.7.1.26), encoded by k141_22_358.
- ATP + FMN C17H19N4O9P + H+ -> FAD + Diphosphate in the cytosol. FMN adenylyltransferase (EC 2.7.7.2), encoded by k141_22_358.
- FMN C17H19N4O9P + H+ + NADH -> Reduced FMN + NAD+ in the cytosol. FMN reductase (EC 1.5.1.-, 1.5.1.36, 1.5.1.39, 1.5.1.41, 1.5.1.42), encoded by k141_9_45.
- L-Aspartate + H+ -> Beta-Alanine + CO2 in the cytosol. Aspartate 1-decarboxylase (EC 4.1.1.11, 4.1.1.15), encoded by k141_9_2.
- Beta-Alanine + ATP + (R)-Pantoate -> AMP + H+ + (R)-Pantothenate + Diphosphate in the cytosol. Pantothenate synthase (EC 6.3.2.1), encoded by k141_22_838.
- ATP + (R)-Pantothenate -> D-4'-Phosphopantothenate + ADP + H+ in the cytosol. Pantothenate kinase (EC 2.7.1.33), encoded by k141_22_484.
- D-4'-Phosphopantothenate + CTP + L-Cysteine -> N-((R)-4-Phosphopantothenoyl)-L-cysteine + CMP + H+ + Diphosphate in the cytosol. Phosphopantothenate-cysteine ligase (EC 6.3.2.5), encoded by k141_22_485.
- N-((R)-4-Phosphopantothenoyl)-L-cysteine + H+ -> CO2 + Pantetheine 4'-phosphate in the cytosol. Phosphopantothenoylcysteine decarboxylase (EC 4.1.1.36), encoded by k141_22_485.
- ATP + H+ + Pantetheine 4'-phosphate -> Dephospho-CoA + Diphosphate in the cytosol. Pantetheine-phosphate adenylyltransferase (EC 2.7.7.3), encoded by k141_22_228.
- ATP + Dephospho-CoA -> ADP + CoA + H+ in the cytosol. Dephospho-CoA kinase (EC 2.7.1.24), encoded by k141_22_694.
- L-Aspartate + O2 -> Hydrogen peroxide + H+ + Iminoaspartate in the cytosol. L-aspartate oxidase (EC 1.4.3.16), no gene assigned.
- Dihydroxyacetone phosphate + Iminoaspartate -> 2 H2O + Phosphate + Quinolinate in the cytosol. Quinolinate synthase (EC 2.5.1.72), no gene assigned.
- 2 H+ + 5-Phospho-alpha-D-ribose 1-diphosphate + Quinolinate -> CO2 + Nicotinate D-ribonucleotide + Diphosphate in the cytosol. Nicotinate-nucleotide diphosphorylase (carboxylating) (EC 2.4.2.19), no gene assigned.
- D-Ribulose 5-phosphate -> 3,4-dihydroxy-2-butanone 4-phosphate + Formate in the cytosol. 3,4-Dihydroxy-2-butanone-4-phosphate synthase (EC 4.1.99.12), no gene assigned.
- D-Erythrose 4-phosphate + H2O + NAD+ <-> 4-Phospho-D-erythronate + 2 H+ + NADH in the cytosol. Erythrose 4-phosphate dehydrogenase (EC 1.2.1.72), encoded by k141_17_149.
- 4-Phospho-D-erythronate + NAD+ <-> H+ + NADH + 2-Oxo-3-hydroxy-4-phosphobutanoate in the cytosol. Erythronate 4-phosphate (4per) dehydrogenase (EC 1.1.1.290), encoded by k141_17_181 or k141_22_309.
- Reduced ferredoxin + H+ + NADP+ -> Oxidized ferredoxin + NADPH in the cytosol. R01195, encoded by k141_22_65.
- ATP + GDP -> AMP + H+ + Guanosine 3',5'-bis(diphosphate) in the cytosol. GDP diphosphokinase (EC 2.7.6.5), encoded by k141_17_102 or k141_17_74.
- H2O + Guanosine 3',5'-bis(diphosphate) -> GDP + Diphosphate in the cytosol. Guanosine-3',5'-bis(diphosphate) 3'-diphosphatase (EC 3.1.7.2), encoded by k141_17_102 or k141_17_74.
- Oxidized glutathione + H+ + NADPH <-> 2 Reduced glutathione + NADP+ in the cytosol. Glutathione oxidoreductase (EC 1.8.1.7), no gene assigned.
- Reduced glutathione + H2O -> Cys Gly + L-Glutamate in the periplasm. Glutathione hydralase (periplasmic) (EC 3.4.19.13), no gene assigned.
- GTP + H2O -> 2-Amino-4-hydroxy-6-(erythro-1,2,3-trihydroxypropyl)dihydropteridine triphosphate + Formate + H+ in the cytosol. GTP cyclohydrolase I (EC 3.5.4.16), encoded by k141_22_410.
- 2-Amino-4-hydroxy-6-(erythro-1,2,3-trihydroxypropyl)dihydropteridine triphosphate + H2O -> Dihydroneopterin monophosphate + H+ + Diphosphate in the cytosol. Dihydroneopterin triphosphate pyrophosphatase (EC 3.6.1.67), encoded by k141_11_34 or k141_20_42 or k141_22_493 or k141_9_12.
- Dihydroneopterin monophosphate + H2O -> Dihydroneopterin + Phosphate in the cytosol. Dihydroneopterin monophosphate dephosphorylase (EC 3.6.1.-), encoded by k141_20_42 or k141_22_493 or k141_6_30 or k141_9_12.
- Dihydroneopterin <-> 6-hydroxymethyl dihydropterin + Glycolaldehyde in the cytosol. Dihydroneopterin aldolase reversible (EC 4.1.2.25), encoded by k141_22_412.
- 6-hydroxymethyl dihydropterin + ATP -> 6-hydroxymethyl-dihydropterin pyrophosphate + AMP + H+ in the cytosol. 6-hydroxymethyl-dihydropterin pyrophosphokinase (EC 2.7.6.3), encoded by k141_22_412.
- ATP + GTP -> AMP + Guanosine 3'-diphosphate 5'-triphosphate + H+ in the cytosol. GTP diphosphokinase (EC 2.7.6.5), encoded by k141_17_102 or k141_17_74.
- Guanosine 3'-diphosphate 5'-triphosphate + H2O -> GTP + Diphosphate in the cytosol. Guanosine 3'-diphosphate 5'-triphosphate 3'-diphosphatase (EC 3.1.7.2), encoded by k141_17_74.
- Guanosine 3'-diphosphate 5'-triphosphate + H2O -> H+ + Phosphate + Guanosine 3',5'-bis(diphosphate) in the cytosol. Guanosine-5'-triphosphate,3'-diphosphate diphosphatase (EC 3.6.1.11, 3.6.1.40), encoded by k141_22_667.
- 4-Methyl-5-(2-hydroxyethyl)-thiazole + ATP -> 4-Methyl-5-(2-phosphoethyl)-thiazole + ADP + H+ in the cytosol. Hydroxyethylthiazole kinase (EC 2.7.1.50), encoded by k141_17_238.
- 4-Amino-5-hydroxymethyl-2-methylpyrimidine + ATP -> 4-Amino-2-methyl-5-phosphomethylpyrimidine + ADP + H+ in the cytosol. Hydroxymethylpyrimidine kinase (ATP) (EC 2.7.1.49), encoded by k141_17_240.
- 4-Amino-2-methyl-5-phosphomethylpyrimidine + ATP -> 2-Methyl-4-amino-5-hydroxymethylpyrimidine diphosphate + ADP in the cytosol. Phosphomethylpyrimidine kinase (EC 2.7.4.7), encoded by k141_17_240 or k141_22_602.
- Lipoyl-AMP -> AMP + Lipoate (protein bound) in the cytosol. Lipoyl-adenylate protein ligase, encoded by k141_9_48.
- ATP + L-Threonine -> ADP + H+ + L-Threonine O-3-phosphate in the cytosol. L threonine kinase (EC 2.7.1.177), encoded by k141_22_47.
- H2O + NAD+ -> AMP + 2 H+ + NMN in the cytosol. NAD diphosphatase (EC 3.6.1.22, 3.6.1.9), encoded by k141_13_179 or k141_2_3.
- ATP + H+ + NMN -> NAD+ + Diphosphate in the cytosol. Nicotinamide-nucleotide adenylyltransferase (EC 2.7.7.1, 2.7.7.18), encoded by k141_13_129.
- ATP + NAD+ -> ADP + H+ + NADP+ in the cytosol. NAD kinase (EC 2.7.1.23), encoded by k141_13_138.
- H2O + NAD+ -> ADPribose + H+ + Nicotinamide in the cytosol. NAD nucleosidase (EC 3.2.2.5, 3.2.2.6, 3.5.1.-), no gene assigned.
- H2O + Nicotinamide -> Nicotinate + Ammonium in the cytosol. Nicotinamidase (EC 3.5.1.19), encoded by k141_13_75.
- ATP + H2O + Nicotinate + 5-Phospho-alpha-D-ribose 1-diphosphate -> ADP + Nicotinate D-ribonucleotide + Phosphate + Diphosphate in the cytosol. Nicotinic acid mononucleotide pyrophosphorylase (EC 6.3.4.21), encoded by k141_22_230.
- ATP + Deamino-NAD+ + Ammonium -> AMP + H+ + NAD+ + Diphosphate in the cytosol. NAD synthase (nh3) (EC 6.3.1.5, 6.3.5.1), encoded by k141_8_15.
- O-Succinylbenzoyl-CoA -> CoA + 1,4-Dihydroxy-2-naphthoate in the cytosol. Naphthoate synthase (EC 4.1.3.36), no gene assigned.
- Dihydroxyacetone phosphate + L-Glutamine + D-Ribulose 5-phosphate -> L-Glutamate + 3 H2O + H+ + Phosphate + Pyridoxal 5'-phosphate in the cytosol. PDBL_3, encoded by k141_21_146 and k141_21_147.
- Dihydroxyacetone phosphate + L-Glutamine + Alpha-D-Ribose 5-phosphate -> L-Glutamate + 3 H2O + H+ + Phosphate + Pyridoxal 5'-phosphate in the cytosol. PDBL_4, encoded by k141_21_146 and k141_21_147.
- 2-Oxoglutarate + H+ + Isochorismate -> 2-succinyl-5-enolpyruvyl-6-hydroxy-3-cyclohexene-1-carboxylate + CO2 in the cytosol. 2-succinyl-5-enolpyruvyl-6-hydroxy-3-cyclohexene-1-carboxylate synthase (EC 2.2.1.9), encoded by k141_18_4.
- 2-succinyl-5-enolpyruvyl-6-hydroxy-3-cyclohexene-1-carboxylate -> 2-Succinyl-6-hydroxy-2,4-cyclohexadiene-1-carboxylate + Pyruvate in the cytosol. 2-succinyl-6-hydroxy-2,4-cyclohexadiene 1-carboxylate synthase (EC 4.2.99.20), encoded by k141_18_4.
- S-Adenosyl-L-methionine + NADPH + L-Tyrosine -> P-Cresol + 5'-Deoxyadenosine + Dehydroglycine + H+ + L-Methionine + NADP+ in the cytosol. Tyrosine lyase (EC 4.1.99.19), encoded by k141_22_94.
- 3-Methyl-2-oxobutanoate + H2O + 5,10-Methylenetetrahydrofolate -> 2-Dehydropantoate + 5,6,7,8-Tetrahydrofolate in the cytosol. 3-methyl-2-oxobutanoate hydroxymethyltransferase (EC 2.1.2.11), no gene assigned.
- 2-Dehydropantoate + H+ + NADPH -> NADP+ + (R)-Pantoate in the cytosol. 2-dehydropantoate 2-reductase (EC 1.1.1.169), encoded by k141_22_86 or k141_22_87.
- 4-Hydroxy-L-threonine + ATP -> ADP + H+ + O-Phospho-4-hydroxy-L-threonine in the cytosol. 4-Hydroxy-L-threonine kinase (EC 2.7.1), no gene assigned.
- H2O + O-Phospho-4-hydroxy-L-threonine -> 4-Hydroxy-L-threonine + Phosphate in the cytosol. 4-Hydroxy-L-threonine synthase (EC 4.2.3.1), encoded by k141_13_133.
- H2O + Pyridoxine 5'-phosphate -> Phosphate + Pyridoxine in the cytosol. Pyridoxine 5-phosphate phosphatase (EC 3.1.3.74), no gene assigned.
- ATP + Pyridoxine -> ADP + H+ + Pyridoxine 5'-phosphate in the cytosol. Pyridoxine kinase (EC 2.7.1.35), encoded by k141_22_602.